One subsystem of AGORA2 Escherichia coli 97 0246, a genome-scale metabolic model of Escherichia coli 97 0246, version 2.01: 3 reactions and 2 genes.

- Coenzyme A + 3-Oxoadipyl-CoA -> Acetyl-CoA + Succinyl-CoA in the cytosol. 3-oxoadipyl-CoA thiolase (EC 2.3.1.174), no gene assigned.
- cis-1,2-dihydroxycyclohexa-3,5-diene-1-carboxylate + Nicotinamide adenine dinucleotide -> Catechol + Carbon dioxide + proton + Nicotinamide adenine dinucleotide - reduced in the cytosol. 1,2-dihydrodihydroxybenzoate dehydrogenase (EC 1.3.1.25), encoded by WP_000347634.1.
- Benzoylformate + proton <-> Benzaldehyde + Carbon dioxide in the cytosol. benzoylformate carboxy-lyase, encoded by EC970246_RS21810.

Genes: WP_000347634.1, EC970246_RS21810

Subsystem: Benzoate degradation